Pathway: Toluene degradation - Acinetobacter sp. LoGeW2-3
KEGG pathway acig00623
Organism: Acinetobacter sp. LoGeW2-3 (Prokaryotes > Bacteria > other Gammaproteobacteria > Acinetobacter)
The steps and any description are KEGG's general ones. This genome's genes are matched to them by orthology.
Only part of this genome's gene assignments is listed here.
Class: Metabolism > Xenobiotics biodegradation and metabolism

[Reactions]
* Toluene => o-Cresol. Toluene + Oxygen + NADH + H+ <=> o-Cresol + NAD+ + H2O (R03560, EC 1.14.13.243). Catalysed by phenol/toluene 2-monooxygenase (NADH) P0/A0: BS636_11085.
* o-Cresol => 2,3-Dihydroxytoluene. o-Cresol + Oxygen + NADH + H+ <=> 2,3-Dihydroxytoluene + NAD+ + H2O (R03608, EC 1.14.13.243). Catalysed by phenol/toluene 2-monooxygenase (NADH) P0/A0: BS636_11085.
* 4-Methylcatechol => 3-Methyl-cis,cis-hexadienedioate. 4-Methylcatechol + Oxygen <=> 3-Methyl-cis,cis-hexadienedioate (R05299, EC 1.13.11.1). Catalysed by catechol 1,2-dioxygenase: catA (BS636_11115), catA (BS636_11145).
